Pathway: RNA polymerase - Endosymbiont of Euscepes postfasciatus
KEGG pathway eeu03020
Organism: Endosymbiont of Euscepes postfasciatus (Prokaryotes > Bacteria > other Gammaproteobacteria > unclassified Gammaproteobacteria)
Genes are placed on KEGG's reference pathway by orthology. The organism may not use every step.
Only part of this genome's gene assignments is listed here.
Class: Genetic Information Processing > Transcription

[Genes]
rpoA (NAREPO1_01520): DNA-directed RNA polymerase subunit alpha [K03040; EC 2.7.7.6]
rpoB (NAREPO1_01820): DNA-directed RNA polymerase subunit beta [K03043; EC 2.7.7.6]
rpoC (NAREPO1_01810): DNA-directed RNA polymerase subunit beta' [K03046; EC 2.7.7.6]
